Tyrosine metabolism in Silanimonas lenta DSM 16282
Subsystem of AGORA 1.03 Silanimonas lenta DSM 16282, a genome-scale metabolic model of Silanimonas lenta DSM 16282. It holds 6 reactions and 9 genes.

1. 3, 4-Dihydroxyphenylethyleneglycol:NAD+ Oxidoreductase, EC 1.1.1.1
   3,4-Dihydroxymandelaldehyde + proton + Nicotinamide adenine dinucleotide - reduced ⇌ 3,4-Dihydroxyphenylethyleneglycol + Nicotinamide adenine dinucleotide  (cytosol)
   Genes: g.207277.CDS.100 or g.207277.CDS.788

2. 3-Hydroxy-L-Tyrosine Carboxy-Lyase, EC 4.1.1.28
   L-dopa + proton → carbon dioxide + dopaminium(1+)  (cytosol)
   Genes: g.207277.CDS.2161

3. L-Tyrosine Carboxy-Lyase, EC 4.1.1.25, 4.1.1.28
   proton + L-tyrosine → carbon dioxide + tyraminium  (cytosol)
   Genes: g.207277.CDS.2161

4. Tyrosine Transaminase, EC 2.6.1.1, 2.6.1.5, 2.6.1.57
   2-Oxoglutarate + L-tyrosine ⇌ 3-(4-hydroxyphenyl)pyruvate + L-glutamate(1-)  (cytosol)
   Genes: (g.207277.CDS.2250 or g.207277.CDS.1046) or (g.207277.CDS.1548 and g.207277.CDS.68)

5. 4-Hydroxyphenylpyruvate:Oxygen Oxidoreductase, EC 1.13.11.27
   3-(4-hydroxyphenyl)pyruvate + O2 → carbon dioxide + homogentisate  (cytosol)
   Genes: g.207277.CDS.1203 or g.207277.CDS.1203

6. Homogentisate:Oxygen 1, 2-Oxidoreductase (Decyclizing), EC 1.13.11.5
   homogentisate + O2 → 4-maleylacetoacetate + proton  (cytosol)
   Genes: g.207277.CDS.1364

Genes: g.207277.CDS.100, g.207277.CDS.788, g.207277.CDS.1203, g.207277.CDS.2161, g.207277.CDS.1364, g.207277.CDS.2250, g.207277.CDS.1046, g.207277.CDS.1548, g.207277.CDS.68